Coenzyme A Biosynthesis in Tropheryma whipplei str. Twist
Subsystem of Tropheryma whipplei str. Twist SEED model (ModelSEED/ProjectNotebooks), a genome-scale metabolic model of Tropheryma whipplei str. Twist. It holds 9 reactions and 7 genes.

1. (R)-Pantoate:beta-alanine ligase (AMP-forming) (rxn01791), EC 6.3.2.1
   ATP + beta-Alanine + Pantoate → PPi + AMP + PAN  (cytosol)
   Genes: peg.63

2. ATP:pantothenate 4'-phosphotransferase (rxn12510), EC 2.7.1.33
   ATP + PAN ⇌ ADP + 4-phosphopantothenate  (cytosol)
   Genes: peg.147

3. (R)-4'-Phosphopantothenate:L-cysteine ligase (rxn12512), EC 6.3.2.5
   ATP + L-Cysteine + 4-phosphopantothenate → PPi + AMP + (R)-4'-Phosphopantothenoyl-L-cysteine  (cytosol)
   Genes: peg.361

4. N-[(R)-4'-Phosphopantothenoyl]-L-cysteine carboxy-lyase (rxn02341), EC 4.1.1.36
   H+ + (R)-4'-Phosphopantothenoyl-L-cysteine → CO2 + Phosphopantetheine  (cytosol)
   Genes: peg.361

5. ATP:pantetheine-4'-phosphate adenylyltransferase (rxn02175), EC 2.7.7.3
   ATP + Phosphopantetheine ⇌ PPi + Dephospho-CoA  (cytosol)
   Genes: peg.565

6. ATP:dephospho-CoA 3'-phosphotransferase (rxn00100), EC 2.7.1.24
   ATP + Dephospho-CoA → ADP + CoA  (cytosol)
   Genes: peg.294

7. phosphopantothenate-cysteine ligase (rxn09177), EC 6.3.2.5
   CTP + L-Cysteine + 4-phosphopantothenate → PPi + CMP + (R)-4'-Phosphopantothenoyl-L-cysteine  (cytosol)
   Genes: peg.361

8. (R)-Pantoate:NADP+ 2-oxidoreductase (rxn01790), EC 1.1.1.169
   NADP + Pantoate ⇌ NADPH + H+ + 2-Dehydropantoate  (cytosol)
   Genes: peg.207

9. 5,10-Methylenetetrahydrofolate:3-methyl-2-oxobutanoate (rxn00912), EC 2.1.2.11
   H2O + 3-Methyl-2-oxobutanoate + 5-10-Methylenetetrahydrofolate ⇌ Tetrahydrofolate + 2-Dehydropantoate  (cytosol)
   Genes: peg.260

Genes: peg.294, peg.361, peg.63, peg.565, peg.147, peg.207, peg.260